Fatty acid oxidation in Streptococcus agalactiae NEM316
Subsystem of AGORA2 Streptococcus agalactiae NEM316, a genome-scale metabolic model of Streptococcus agalactiae NEM316, version 2.01. It holds 5 reactions and 9 genes.

reaction | equation | compartment | EC | gene rule | PMID
Acetyl Coenzyme A Acp Transacylase | acyl carrier protein + Acetyl-CoA <=> Acetyl-ACP + CoA | cytosol | 2.3.1.38 | GBS_RS02055 and (GBS_RS02080 or GBS_RS03680) | -
(3S)-3-Hydroxyacyl-CoA:NAD+ oxidoreductase | (S)-3-Hydroxyacyl-CoA + NAD+ <=> 3-Oxoacyl-CoA + H+ + NADH | cytosol | - | GBS_RS08980 | -
(S)-3-Hydroxybutanoyl-CoA:NADP+ oxidoreductase | 3-Hydroxybutanoyl-CoA + NADP+ <=> Acetoacetyl-CoA + 2 H+ + NADPH | cytosol | - | WP_000153119.1 or GBS_RS08980 | -
Malonyl Coenzyme A-Acp Transacylase | acyl carrier protein + Malonyl-CoA <=> CoA + Malonyl-[acyl-carrier protein] | cytosol | 2.3.1.85 | GBS_RS02070 or fabD | -
Palmitoyl-CoA:retinol O-acyltransferase | O2 + Palmitoyl-CoA (n-C16:0CoA) + All-trans-Retinol => Retinyl Palmitate + CoA + H2O | cytosol | - | WP_032455382.1 or GBS_RS06170 | -

Genes: GBS_RS02055, GBS_RS02080, GBS_RS03680, GBS_RS08980, WP_000153119.1, GBS_RS02070, fabD, WP_032455382.1, GBS_RS06170